A KEGG organism pathway
Organism: Pediculus humanus corporis (human body louse) (Eukaryotes > Animals > Insects > other Insecta)
The steps and any description are KEGG's general ones. This genome's genes are matched to them by orthology.

Reactions
epsilon-Caprolactone => 6-Hydroxyhexanoic acid. epsilon-Caprolactone + H2O <=> 6-Hydroxyhexanoic acid (R03751, EC 3.1.1.17). Catalysed by gluconolactonase: Phum_PHUM479620, Phum_PHUM584070.
6-Hydroxyhexanoic acid => Adipate semialdehyde. 6-Hydroxyhexanoic acid + NADP+ <=> Adipate semialdehyde + NADPH + H+ (R05231, EC 1.1.1.2). Catalysed by alcohol dehydrogenase (NADP+): Phum_PHUM420690.
1-Hydroxymethylnaphthalene => 1-Naphthaldehyde. 1-Hydroxymethylnaphthalene + NAD+ <=> 1-Naphthaldehyde + NADH + H+ (R06917, EC 1.1.1.1). Catalysed by S-(hydroxymethyl)glutathione dehydrogenase / alcohol dehydrogenase: Phum_PHUM451780.
(2-Naphthyl)methanol => 2-Naphthaldehyde. (2-Naphthyl)methanol + NAD+ <=> 2-Naphthaldehyde + NADH + H+ (R06927, EC 1.1.1.1). Catalysed by S-(hydroxymethyl)glutathione dehydrogenase / alcohol dehydrogenase: Phum_PHUM451780.

This pathway is Degradation of aromatic compounds - Pediculus humanus corporis (human body louse).
KEGG pathway phu01220
Class: Pathway map
